# Ribosome - Flavobacterium psychrophilum 950106-1/1
KEGG pathway fpq03010
Organism: Flavobacterium psychrophilum 950106-1/1 (Prokaryotes > Bacteria > Bacteroidota > Flavobacterium)
Derived from the reference map by orthology, which does not show that the pathway is active here.
Class: Genetic Information Processing > Translation

Genes:
  IB65_08925: 30S ribosomal protein S1 [K02945]
  IB65_02160: 30S ribosomal protein S2 [K02967]
  IB65_06295: 30S ribosomal protein S3 [K02982]
  IB65_06205: 30S ribosomal protein S4 [K02986]
  IB65_06240: 30S ribosomal protein S5 [K02988]
  IB65_09240: 30S ribosomal protein S6 [K02990]
  IB65_06340: 30S ribosomal protein S7 [K02992]
  IB65_06255: 30S ribosomal protein S8 [K02994]
  IB65_02165: 30S ribosomal protein S9 [K02996]
  IB65_06330: 30S ribosomal protein S10 [K02946]
  IB65_06210: 30S ribosomal protein S11 [K02948]
  IB65_06345: 30S ribosomal protein S12 [K02950]
  IB65_06215: 30S ribosomal protein S13 [K02952]
  IB65_06260: 30S ribosomal protein S14 [K02954]
  IB65_10280: 30S ribosomal protein S15 [K02956]
  rpsP (IB65_01590): 30S ribosomal protein S16 [K02959]
  IB65_06280: 30S ribosomal protein S17 [K02961]
  IB65_09235: 30S ribosomal protein S18 [K02963]
  IB65_06305: 30S ribosomal protein S19 [K02965]
  IB65_06590: 30S ribosomal protein S20 [K02968]
  IB65_05570: 30S ribosomal protein S21 [K02970]
  IB65_05515: 50S ribosomal protein L1 [K02863]
  rplB (IB65_06310): 50S ribosomal protein L2 [K02886]
  IB65_06325: 50S ribosomal protein L3 [K02906]
  IB65_06320: 50S ribosomal protein L4 [K02926]
  IB65_06265: 50S ribosomal protein L5 [K02931]
  IB65_06250: 50S ribosomal protein L6 [K02933]
  IB65_05505: 50S ribosomal protein L7/L12 [K02935]
  IB65_09230: 50S ribosomal protein L9 [K02939]
  IB65_05510: 50S ribosomal protein L10 [K02864]
  IB65_05520: 50S ribosomal protein L11 [K02867]
  IB65_02170: 50S ribosomal protein L13 [K02871]
  IB65_06275: 50S ribosomal protein L14 [K02874]
  IB65_06230: 50S ribosomal protein L15 [K02876]
  IB65_06290: 50S ribosomal protein L16 [K02878]
  IB65_06195: 50S ribosomal protein L17 [K02879]
  IB65_06245: 50S ribosomal protein L18 [K02881]
  IB65_09360: 50S ribosomal protein L19 [K02884]
  IB65_04100: 50S ribosomal protein L20 [K02887]
  IB65_11180: 50S ribosomal protein L21 [K02888]
  IB65_06300: 50S ribosomal protein L22 [K02890]
  IB65_06315: 50S ribosomal protein L23 [K02892]
  IB65_06270: 50S ribosomal protein L24 [K02895]
  IB65_00660: 50S ribosomal protein L25 [K02897]
  IB65_11175: 50S ribosomal protein L27 [K02899]
  IB65_06785: 50S ribosomal protein L28 [K02902]
  IB65_06285: 50S ribosomal protein L29 [K02904]
  IB65_06235: 50S ribosomal protein L30 [K02907]
  IB65_05285: 50S ribosomal protein L31 [K02909]
  IB65_12030: 50S ribosomal protein L32 [K02911]
  IB65_06780: 50S ribosomal protein L33 [K02913]
  IB65_09985: 50S ribosomal protein L34 [K02914]
  IB65_04105: 50S ribosomal protein L35 [K02916]
  IB65_02255: 16S ribosomal RNA [K01977]
  IB65_02270: 23S ribosomal RNA [K01980]
  IB65_02275: 5S ribosomal RNA [K01985]
